Lactobacillus plantarum strain JSA22 (Tjmoutinho/Lactobacillus): Aminobenzoate degradation
Organism: Lactiplantibacillus plantarum
3 reactions and 2 genes.
The model file names no subsystems; reactions are grouped by the subsystem or pathway that their identifiers have in BiGG, VMH, KEGG or MetaCyc, so a group may be only a fragment of its pathway.

reaction | equation | compartment | EC | gene rule | PMID
rxn03869_c: Acylamide aminohydrolase | H2O + Benzamide → NH3 + Benzoate | cytosol | 3.5.1.4 | 1590_._306_._peg_._400 | -
rxn03721_c: rxn03721 | H2O + DNTP ⇌ H+ + PNP + DETP | cytosol | 3.1.8.1 | 1590_._306_._peg_._713 | -
rxn03837_c: rxn03837 | H2O + Paraoxon ⇌ H+ + PNP + Diethylphosphoric acid | cytosol | 3.1.8.1 | 1590_._306_._peg_._713 | -

Genes: 1590_._306_._peg_._400, 1590_._306_._peg_._713